Starch and sucrose metabolism in Carnobacterium maltaromaticum LMA28
Subsystem of Path2Models BMID000000142391, a genome-scale metabolic model of Carnobacterium maltaromaticum LMA28. It holds 19 reactions and 22 genes.
The model assigns no subsystems; reactions are grouped by the KEGG pathway of their KEGG reaction, so a group may be only a fragment of its pathway. Arrows are two-way because the pipeline did not curate directions.

1. alpha-D-Glucose 6-phosphate ketol-isomerase (MNXR35757_i), EC 5.3.1.9
   beta-D-fructofuranose 6-phosphate(2-) <=> alpha-D-glucose 6-phosphate(2-)  (intracellular)
   Genes: BN424_1066

2. alpha-D-Glucose 1-phosphate 1,6-phosphomutase (MNXR34277_i), EC 5.4.2.10, 5.4.2.2, 5.4.2.5, 5.4.2.6, 5.4.2.8
   alpha-D-glucose 6-phosphate(2-) <=> alpha-D-glucose 1-phosphate(2-)  (intracellular)
   Genes: BN424_2858

3. UTP:alpha-D-glucose-1-phosphate uridylyltransferase (MNXR37123_i), EC 2.7.7.9
   H(+) + diphosphate(3-) + UDP-D-glucose(2-) <=> H(+) + UTP (3-) + alpha-D-glucose 1-phosphate(2-)  (intracellular)
   Genes: BN424_2861

4. ATP:alpha-D-glucose 6-phosphotransferase (MNXR14890_i), EC 2.7.1.1, 2.7.1.2
   H(+) + alpha-D-glucose 6-phosphate(2-) + ADP <=> ATP + alpha-D-glucose  (intracellular)
   Genes: BN424_2153

5. sucrose alpha-glucohydrolase (MNXR11052_i), EC 3.2.1.20, 3.2.1.21, 3.2.1.22, 3.2.1.26, 3.2.1.48
   sucrose + H2O <=> beta-D-fructofuranose + alpha-D-glucose  (intracellular)
   Genes: BN424_2689 or BN424_3777 or BN424_516

6. D-Glucoside glucohydrolase (MNXR59493_i), EC 3.2.1.21
   H2O + D-glucoside <=> a primary alcohol + alpha-D-glucose  (intracellular)
   Genes: BN424_1033 or BN424_2192 or BN424_3571 or BN424_3579 or BN424_428

7. maltose glucohydrolase (MNXR14508_i), EC 3.2.1.20
   maltose + H2O <=> 2 alpha-D-glucose  (intracellular)
   Genes: BN424_2689

8. alpha-D-Glucose 6-phosphate phosphohydrolase (MNXR14892_i), EC 3.1.3.9
   H2O + alpha-D-glucose 6-phosphate(2-) <=> phosphate + alpha-D-glucose  (intracellular)
   Genes: BN424_2153

9. ATP:D-fructose 6-phosphotransferase (MNXR35952_i), EC 2.7.1.1, 2.7.1.4
   H(+) + ADP + beta-D-fructofuranose 6-phosphate(2-) <=> beta-D-fructofuranose + ATP  (intracellular)
   Genes: BN424_1062 or BN424_3781

10. Sucrose 6-phosphate fructohydrolase (MNXR57585_i), EC 3.2.1.26, 3.2.1.-
   H2O + Sucrose 6-phosphate <=> beta-D-fructofuranose + alpha-D-glucose 6-phosphate(2-)  (intracellular)
   Genes: BN424_3777 or BN424_516

11. UDP-glucose:NAD+ 6-oxidoreductase (MNXR24865_i), EC 1.1.1.22
   H2O + UDP-D-glucose(2-) + 2 NAD(+) <=> 3 H(+) + 2 NADH(2-) + UDP-alpha-D-glucuronate(3-)  (intracellular)
   Genes: BN424_2717

12. cellobiose glucohydrolase (MNXR14507_i), EC 3.2.1.21
   H2O + cellobiose <=> 2 beta-D-glucose  (intracellular)
   Genes: BN424_1033 or BN424_2192 or BN424_3571 or BN424_3579 or BN424_428

13. 1,4-beta-D-Glucan glucohydrolase (MNXR35780_i), EC 3.2.1.21
   H2O + Cellulose <=> beta-D-glucose + Cellulose  (intracellular)
   Genes: BN424_1033 or BN424_2192 or BN424_3571 or BN424_3579 or BN424_428

14. alpha,alpha-Trehalose-6-phosphate phosphoglucohydrolase (MNXR55962_i), EC 3.2.1.122, 3.2.1.93
   H2O + alpha,alpha-trehalose 6-phosphate(2-) <=> D-glucopyranose + beta-D-glucose 6-phosphate(2-)  (intracellular)
   Genes: BN424_744 or BN424_3820

15. Maltose-6'-phosphate 6-phosphoglucohydrolase (MNXR59191_i), EC 3.2.1.122
   H2O + maltose 6'-phosphate(2-) <=> D-glucopyranose + beta-D-glucose 6-phosphate(2-)  (intracellular)
   Genes: BN424_744

16. Maltose:phosphate 1-beta-D-glucosyltransferase (MNXR14845_i), EC 2.4.1.8
   maltose + phosphate <=> D-glucopyranose + beta-D-glucose 1-phosphate(2-)  (intracellular)
   Genes: BN424_2682

17. 1,4-alpha-D-Glucan:1,4-alpha-D-glucan 4-alpha-D-glycosyltransferase (MNXR59801_i), EC 2.4.1.25
   maltose <=> D-glucopyranose + linear maltodextrin  (intracellular)
   Genes: BN424_2689

18. R02780 (MNXR15148_i), EC 2.7.1.69
   2 H(+) + alpha,alpha-trehalose 6-phosphate(2-) + Protein histidine <=> alpha,alpha-trehalose + Protein N(pi)-phospho-L-histidine  (intracellular)
   Genes: BN424_3821 or BN424_62 or BN424_747

19. Protein-N(pai)-phosphohistidine:sugar N(pai)-phosphotransferase (MNXR15560_i), EC 2.7.1.69
   2 H(+) + maltose 6'-phosphate(2-) + Protein histidine <=> maltose + Protein N(pi)-phospho-L-histidine  (intracellular)
   Genes: BN424_377 or BN424_62 or BN424_747